One subsystem of AGORA2 Staphylococcus aureus M0154, a genome-scale metabolic model of Staphylococcus aureus M0154, version 2.01: 5 reactions and 7 genes.

- Acetoacetate + ATP + CoA => Acetoacetyl-CoA + AMP + Diphosphate in the cytosol. Acetoacetyl Coenzyme A:Acetate Coa-Transferase (EC 6.2.1.16), encoded by (UG7_RS09155 or UG7_RS10900 or UG7_RS08885) and unknown gene. Rhea 16120; KEGG R01357; MetaNetX MNXR95136.
- 2-Oxobutanoate + CoA => Formate + Propanoyl-CoA in the cytosol. 2-Oxobutanoate formate lyase (EC 2.3.1.54), encoded by UG7_RS09115. MetaNetX MNXR3938.
- phosphate + Propanoyl-CoA => CoA + Propanoyl phosphate in the cytosol. Phosphate acetyltransferase (EC 2.3.1.8), encoded by UG7_RS10965. MetaNetX MNXR4501.
- ADP + Propanoyl phosphate <=> ATP + Propionate in the cytosol. Propionate kinase (EC 2.7.2.1), encoded by UG7_RS16405. MetaNetX MNXR4375.
- ATP + CoA + Propionate => ADP + phosphate + Propanoyl-CoA in the cytosol. Acetate Coenzyme A Ligase (ADP-Forming) (EC 6.2.1.13), encoded by unknown gene and UG7_RS16515. MetaNetX MNXR95221.

Subsystem: Propanoate metabolism